One subsystem of AGORA2 Helicobacter pylori Hp H 34, a genome-scale metabolic model of Helicobacter pylori Hp H 34, version 2.01: 3 reactions and 4 genes.
Reactions are grouped by the subsystem they have in other AGORA2 strains.

reaction | equation | compartment | EC | gene rule | PMID
Inositol-1, 4, 5-Trisphosphate 3-Kinase | ATP + 1D-myo-inositol 1,4,5-trisphosphate(6-) → ADP + proton + 1D-myo-inositol 1,3,4,5-tetrakisphosphate(8-) | cytoplasm | - | AYS24_RS03055 or WP_000833908.1 | -
myo-Inositol-hexakisphosphate 6-phosphohydrolase | Water + myo-inositol hexakisphosphate(12-) ⇌ myo-inositol 1,3,4,5,6-pentakisphosphate(10-) + hydrogenphosphate | cytoplasm | - | AYS24_RS05090 | -
ATP:1-phosphatidyl-1D-myo-inositol-4-phosphate 5-phosphotransferase | ATP + 1-phosphatidyl-1D-myo-inositol 4-phosphate(3-) ⇌ ADP + proton + phosphatidylinositol 4,5-bisphosphate | cytoplasm | - | WP_001164299.1 | -

Genes: AYS24_RS03055, WP_000833908.1, AYS24_RS05090, WP_001164299.1

Subsystem: Inositol phosphate metabolism